AGORA2 Staphylococcus aureus M0279: Purine catabolism
Organism: Staphylococcus aureus M0279
10 reactions and 9 genes.

reaction | equation | compartment | EC | gene rule | PMID
5AIZCDC: 5aizc decarboxylase | 5-amino-1-(5-phospho-D-ribosyl)imidazole-4-carboxylate + proton → 5-amino-1-(5-phospho-D-ribosyl)imidazole + Carbon dioxide | cytosol | 4.1.1.21 | (B959_RS06730 and B959_RS06735) or B959_RS06735 or B959_RS06730 | -
ADNUC: adenosine hydrolase | Adenosine + Water → Adenine + D-ribose | cytosol | 3.2.2.8 | B959_RS16245 | -
PUNP2: Purine-Nucleoside Phosphorylase (Deoxyadenosine) | 2-deoxyadenosine + hydrogenphosphate ⇌ 2-Deoxy-D-ribose 1-phosphate + Adenine | cytosol | 2.4.2.1 | B959_RS12330 or B959_RS15725 | -
PUNP4: Purine-Nucleoside Phosphorylase (Deoxyguanosine) | Deoxyguanosine + hydrogenphosphate ⇌ 2-Deoxy-D-ribose 1-phosphate + Guanine | cytosol | 2.4.2.1, 2.4.2.4 | B959_RS15725 or B959_RS12330 | -
PUNP6: Purine-Nucleoside Phosphorylase (Deoxyinosine) | Deoxyinosine + hydrogenphosphate ⇌ 2-Deoxy-D-ribose 1-phosphate + Hypoxanthine | cytosol | 2.4.2.1, 2.4.2.4 | B959_RS12330 or B959_RS15725 | -
PUNP5: Purine-Nucleoside Phosphorylase (Inosine) | Inosine + hydrogenphosphate ⇌ Hypoxanthine + alpha-D-Ribose 1-phosphate | cytosol | 2.4.2.1, 2.4.2.15 | B959_RS15725 or B959_RS12330 | -
PUNP3: Purine-Nucleoside Phosphorylase (Guanosine) | Guanosine + hydrogenphosphate ⇌ Guanine + alpha-D-Ribose 1-phosphate | cytosol | 2.4.2.1, 2.4.2.15 | B959_RS15725 or B959_RS12330 | -
NTD11: 5-Nucleotidase (IMP) | Water + IMP → Inosine + hydrogenphosphate | cytosol | 3.1.3.5, 3.1.3.99 | B959_RS15255 | -
XPPT: xanthine phosphoribosyltransferase | 5-Phospho-alpha-D-ribose 1-diphosphate + Xanthine → Diphosphate + Xanthosine 5-phosphate | cytosol | 2.4.2.22, 2.4.2.8 | 1224926.3.2585.peg | -
XPPTr: Xanthine phosphoribosyltransferase, reversible | Diphosphate + Xanthosine 5-phosphate ⇌ 5-Phospho-alpha-D-ribose 1-diphosphate + Xanthine | cytosol | 2.4.2.22, 2.4.2.8 | B959_RS17435 or B959_RS16935 | -

Genes: B959_RS06730, B959_RS06735, B959_RS16245, B959_RS15255, B959_RS12330, B959_RS15725, 1224926.3.2585.peg, B959_RS17435, B959_RS16935